Pathway: Nitrogen cycle - Campylobacter jejuni 32488
KEGG pathway cjz01310
Organism: Campylobacter jejuni 32488 (Prokaryotes > Bacteria > Campylobacterota > Campylobacter)
The steps and any description are KEGG's general ones. This genome's genes are matched to them by orthology.
Class: Pathway map

Dissimilatory nitrate reduction, nitrate => ammonia (module M00530, complete in this genome):
(1) Nitrate => Nitrite. Nitrite + Acceptor + H2O <=> Nitrate + Reduced acceptor (R00798, EC 1.7.99.-). Catalysed by nitrate reductase (cytochrome): M635_08205; nitrate reductase (cytochrome), electron transfer subunit: M635_08220. Alternatively: 2 Ferrocytochrome + Nitrate <=> 2 Ferricytochrome + Nitrite + H2O (R03071, EC 1.9.6.1). Catalysed by nitrate reductase (cytochrome): M635_08205.
(2) Nitrite => Ammonia. Ammonia + 2 H2O + 6 Ferricytochrome c <=> Nitrite + 6 Ferrocytochrome c + 6 H+ (R05712, EC 1.7.2.2). Catalysed by nitrite reductase (cytochrome c-552): M635_02485; cytochrome c nitrite reductase small subunit: M635_02490.

Modules complete in this genome:
Dissimilatory nitrate reduction, nitrate => ammonia (M00530)
